# Vancomycin resistance - Thauera humireducens SgZ-1
KEGG pathway thu01502
Organism: Thauera humireducens SgZ-1 (Prokaryotes > Bacteria > Betaproteobacteria > Thauera)
Derived from the reference map by orthology, which does not show that the pathway is active here.
Class: Human Diseases > Drug resistance: antimicrobial

## Genes
  AC731_018545: D-alanine--D-alanine ligase [K01921; EC 6.3.2.4]
  alr (AC731_015055): alanine racemase [K01775; EC 5.1.1.1]
  AC731_011185: hypothetical protein [K01929; EC 6.3.2.10]
  AC731_018515: UDP-N-acetylmuramoyl-tripeptide--D-alanyl-D-alanine ligase [K01929; EC 6.3.2.10]
  AC731_018520: phospho-N-acetylmuramoyl-pentapeptide-transferase [K01000; EC 2.7.8.13]
  AC731_018535: UDP-N-acetylglucosamine--N-acetylmuramyl-(pentapeptide) pyrophosphoryl-undecaprenol N-acetylglucosamine transferase [K02563; EC 2.4.1.227]
